Path2Models BMID000000142615: genome-scale metabolic model of Eubacterium rectale M104/1
Generated automatically from KEGG and MetaCyc with the SuBliMinaL Toolbox for the Path2Models project (PMID 24180668). The file also holds 712 placeholder transport steps without genes, one for each metabolite, which are not listed.

The model has 681 reactions, 1366 metabolites and 417 genes. Metabolites by compartment: intracellular 667, extracellular 666, biomass 33.
The model assigns no subsystems; reactions are grouped by the KEGG pathway of their KEGG reaction, so a group may be only a fragment of its pathway. Arrows are two-way because the pipeline did not curate directions.

Subsystems (reactions, genes):
- Purine metabolism: 62, 41
- Pyrimidine metabolism: 50, 35
- Fatty acid biosynthesis: 43, 9
- Arginine and proline metabolism: 32, 24
- Glycolysis / Gluconeogenesis: 31, 26
- Phenylalanine, tyrosine and tryptophan biosynthesis: 29, 21
- Cysteine and methionine metabolism: 28, 21
- Porphyrin and chlorophyll metabolism: 28, 18
- Amino sugar and nucleotide sugar metabolism: 26, 31
- Pyruvate metabolism: 25, 19
- Valine, leucine and isoleucine biosynthesis: 24, 12
- Aminoacyl-tRNA biosynthesis: 24, 25
- One carbon pool by folate: 23, 13
- Alanine, aspartate and glutamate metabolism: 23, 24
- Starch and sucrose metabolism: 22, 27
- Glycerophospholipid metabolism: 21, 17
- Glycine, serine and threonine metabolism: 20, 19
- Carbon fixation pathways in prokaryotes: 19, 23
- Pantothenate and CoA biosynthesis: 18, 15
- Methane metabolism: 17, 22
- Carbon fixation in photosynthetic organisms: 17, 20
- Pentose phosphate pathway: 17, 20
- Terpenoid backbone biosynthesis: 16, 11
- Nicotinate and nicotinamide metabolism: 16, 10
- Galactose metabolism: 15, 14
- Reactions with no subsystem: 14, 21
- Peptidoglycan biosynthesis: 14, 10
- Lysine biosynthesis: 13, 15
- Fructose and mannose metabolism: 12, 16
- Citrate cycle (TCA cycle): 12, 12
- Glyoxylate and dicarboxylate metabolism: 11, 16
- Folate biosynthesis: 10, 4
- Thiamine metabolism: 10, 9
- Riboflavin metabolism: 9, 5
- Vitamin B6 metabolism: 9, 5
- Biotin metabolism: 9, 7
- Propanoate metabolism: 8, 8
- Butanoate metabolism: 8, 8
- Cyanoamino acid metabolism: 8, 6
- Glycerolipid metabolism: 8, 9
- Histidine metabolism: 8, 10
- Pentose and glucuronate interconversions: 7, 6
- Valine, leucine and isoleucine degradation: 7, 3
- Sulfur metabolism: 7, 8
- Nitrogen metabolism: 7, 8
- Biosynthesis of unsaturated fatty acids: 6, 6
- D-Glutamine and D-glutamate metabolism: 6, 9
- Glutathione metabolism: 6, 3
- Phenylalanine metabolism: 6, 5
- Selenocompound metabolism: 6, 6
- Streptomycin biosynthesis: 6, 6
- Fatty acid degradation: 5, 4
- Benzoate degradation: 4, 5
- C5-Branched dibasic acid metabolism: 4, 6
- Taurine and hypotaurine metabolism: 4, 7
- Polyketide sugar unit biosynthesis: 4, 4
- Lysine degradation: 3, 3
- Tryptophan metabolism: 3, 3
- Glucosinolate biosynthesis: 3, 2
- beta-Alanine metabolism: 3, 3
- Ubiquinone and other terpenoid-quinone biosynthesis: 3, 3
- Tyrosine metabolism: 3, 2
- Fatty acid elongation: 2, 2
- Novobiocin biosynthesis: 2, 3
- Isoquinoline alkaloid biosynthesis: 2, 2
- Xylene degradation: 2, 2
- Tropane, piperidine and pyridine alkaloid biosynthesis: 2, 2
- D-Alanine metabolism: 2, 2
- Primary bile acid biosynthesis: 2, 1
- Aminobenzoate degradation: 2, 2
- Inositol phosphate metabolism: 1, 1
- Ascorbate and aldarate metabolism: 1, 1
- Synthesis and degradation of ketone bodies: 1, 1
- Dioxin degradation: 1, 2
- Caprolactam degradation: 1, 1
- Benzoxazinoid biosynthesis: 1, 1
- Butirosin and neomycin biosynthesis: 1, 1
- Biosynthesis of vancomycin group antibiotics: 1, 1
- Tetracycline biosynthesis: 1, 1
- Aflatoxin biosynthesis: 1, 1
- Zeatin biosynthesis: 1, 1
- Phenylpropanoid biosynthesis: 1, 2
- Biosynthesis of ansamycins: 1, 4
- Nitrotoluene degradation: 1, 1

Biomass reaction BIOMASS_REACTION: glycine + L-tyrosine zwitterion + L-aspartate(1-) + L-lysinium(1+) + L-threonine zwitterion + L-isoleucine zwitterion + L-leucine zwitterion + L-valine zwitterion + L-argininium(1+) + L-asparagine zwitterion + glutamate(1-) + L-glutamine zwitterion + L-proline + L-histidine zwitterion + L-alanine zwitterion + L-serine + L-cysteine zwitterion + L-methionine zwitterion + L-phenylalanine + L-tryptophan zwitterion + AMP + GMP(3-) + CMP + UMP(2-) + dAMP + dGMP(2-) + dCMP(2-) + dTMP + glycogen + ATP => ADP + phosphate + biomass